A KEGG organism pathway
Organism: Prosthecochloris sp. SCSIO W1101 (Prokaryotes > Bacteria > Chlorobiota > Prosthecochloris)
Derived from the reference map by orthology, which does not show that the pathway is active here.

[Genes]
OO006_05905: long-chain fatty acid--CoA ligase [K01897; EC 6.2.1.3]
OO006_13600: AMP-binding protein [K01897; EC 6.2.1.3]
OO006_10550: NADP-dependent isocitrate dehydrogenase [K00031; EC 1.1.1.42]
OO006_06825: superoxide dismutase [K04564; EC 1.15.1.1]

Name of this pathway: Peroxisome - Prosthecochloris sp. SCSIO W1101
KEGG pathway prow04146
Class: Cellular Processes > Transport and catabolism
